One subsystem of model_w_kdg_ex (C-CoMP-STC/GEM-mit1002), a genome-scale metabolic model of an organism or community that the file does not name: 5 reactions and 2 genes.
The model file names no subsystems; reactions are grouped by the subsystem or pathway that their identifiers have in BiGG, VMH, KEGG or MetaCyc, so a group may be only a fragment of its pathway.

- H2O + 3-Hydroxy-L-kynurenine -> L-Alanine + H+ + 3-Hydroxyanthranilate in the cytosol. 3-Hydroxy-L-kynurenine hydrolase (EC 3.7.1.3), encoded by kynU. Rhea 25146; KEGG R02668; MetaNetX MNXR100656.
- H2O + L-Kynurenine <-> L-Alanine + H+ + Anthranilate in the cytosol. L-Kynurenine hydrolase (EC 3.7.1.3), encoded by kynU. Rhea 16814, 16816; KEGG R00987; MetaNetX MNXR100946.
- O2 + L-Tryptophan -> N-Formylkynurenine in the cytosol. L-tryptophan:oxygen 2,3-oxidoreductase (decyclizing) (EC 1.13.11.52, 1.13.11.11), encoded by tdo2 or tdo2. Rhea 24539; KEGG R00678; MetaNetX MNXR140843, MNXR104944.
- H2O + N-Formylkynurenine -> L-Alanine + H+ + Formylanthranilate in the cytosol. Formylkynurenine hydrolase (EC 3.7.1.3), encoded by kynU. KEGG R03936.
- 2-Amino-3-carboxymuconate semialdehyde -> H2O + Quinolinate in the cytosol. rxn02989, no gene assigned. Rhea 25150; KEGG R04293; MetaNetX MNXR103396, MNXR121824.

Genes: kynU, tdo2

Subsystem: Tryptophan metabolism